One subsystem of Lactobacillus salivarius strain JCM 1047 (Tjmoutinho/Lactobacillus), a genome-scale metabolic model of Ligilactobacillus salivarius: 3 reactions and 3 genes.
The model file names no subsystems; reactions are grouped by the subsystem or pathway that their identifiers have in BiGG, VMH, KEGG or MetaCyc, so a group may be only a fragment of its pathway.

reaction | equation | compartment | EC | gene rule | PMID
glutamate racemase | L-Glutamate <-> D-Glutamate | cytosol | 5.1.1.3 | 1624__SBML_DOT2SBML_DOT__peg_._667 or 1624__SBML_DOT2SBML_DOT__peg_._690 | -
UDP-N-acetylmuramoyl-L-alanine:D-glutamate ligase(ADP-forming) | ATP + D-Glutamate + UDP-N-acetylmuramoyl-L-alanine -> ADP + Phosphate + H+ + UDP-N-acetylmuramoyl-L-alanyl-D-glutamate | cytosol | 6.3.2.9 | 1624__SBML_DOT2SBML_DOT__peg_._853 | -
UDP-N-acetylmuramate:L-alanine ligase (ADP-forming) | ATP + L-Alanine + UDP-MurNAc -> ADP + Phosphate + H+ + UDP-N-acetylmuramoyl-L-alanine | cytosol | 6.3.2.8 | - | -

Genes: 1624__SBML_DOT2SBML_DOT__peg_._853, 1624__SBML_DOT2SBML_DOT__peg_._667, 1624__SBML_DOT2SBML_DOT__peg_._690

Subsystem: D-Glutamine and D-glutamate metabolism